KBase model GCF_000016745.1: Galactose metabolism
Organism: Geotalea uraniireducens Rf4
3 reactions and 7 genes.
The model file names no subsystems; reactions are grouped by the subsystem or pathway that their identifiers have in BiGG, VMH, KEGG or MetaCyc, so a group may be only a fragment of its pathway.

reaction | equation | compartment | EC | gene rule | PMID
ATP:D-tagatose-6-phosphate 1-phosphotransferase | ATP + D-Tagatose 6-phosphate ⇌ ADP + H+ + D-Tagatose 1,6-biphosphate | cytosol | 2.7.1.11, 2.7.1.144, 2.7.1.56 | GURA_RS08645 and GURA_RS10530 | -
UDPglucose 4-epimerase | UDP-glucose ⇌ UDP-galactose | cytosol | 5.1.3.2 | GURA_RS20765 and GURA_RS08560 and GURA_RS16145 and GURA_RS08530 | -
UTP:alpha-D-galactose-1-phosphate uridylyltransferase | UTP + D-Galactose 1-phosphate ⇌ PPi + UDP-galactose | cytosol | 2.7.7.10 | GURA_RS04350 | -

Genes: GURA_RS08645, GURA_RS10530, GURA_RS20765, GURA_RS08560, GURA_RS16145, GURA_RS08530, GURA_RS04350